AGORA2 Streptococcus pneumoniae GA52612, a genome-scale metabolic model of Streptococcus pneumoniae GA52612: subsystems with one or two reactions

- 2-Hydroxymuconate <=> 4-Oxalocrotonate in the cytosol. 4-oxalocrotonate tautomerase (EC 5.3.2.6), encoded by CN19_RS12005.
Subsystem: Benzoate degradation

- (S)-2-Acetolactate + proton => (R)-Acetoin + Carbon dioxide in the cytosol. acetolactate decarboxylase (EC 4.1.1.5), encoded by CN19_RS08680.
- (R)-Acetoin + Coenzyme A + Nicotinamide adenine dinucleotide <=> Acetaldehyde + Acetyl-CoA + proton + Nicotinamide adenine dinucleotide - reduced in the cytosol. acetoin dehydrogenase complex (EC 2.3.1.190), encoded by CN19_RS12590 and CN19_RS12595 and CN19_RS12605 and CN19_RS12600.
Subsystem: Butanoate metabolism

- acyl carrier protein + Acetyl-CoA <=> Acetyl-ACP + Coenzyme A in the cytosol. Acetyl Coenzyme A Acp Transacylase (EC 2.3.1.38), encoded by CN19_RS04970 and CN19_RS04945.
- acyl carrier protein + Malonyl-CoA <=> Coenzyme A + Malonyl-[acyl-carrier protein] in the cytosol. Malonyl Coenzyme A-Acp Transacylase (EC 2.3.1.85), encoded by CN19_RS04960.
Subsystem: Fatty acid oxidation

- L-ascorbate-6-phosphate + Water => 3-keto-L-gulonate-6-phosphate + proton in the cytosol. L-ascorbate 6-phosphate lactonase (EC 3.1.1.-), encoded by CN19_RS11835.
Subsystem: Ascorbate and aldarate metabolism

- L-aspartate + proton => beta-alanine + Carbon dioxide in the cytosol. Aspartate 1-Decarboxylase (EC 4.1.1.11, 4.1.1.15), no gene assigned.
Subsystem: Beta-alanine metabolism

- Holocarboxylase (biotin covalent bound to Lys residue of apoC) + ATP + Bicarbonate => ADP + Carboxybiotin-carboxyl-carrier protein + proton + hydrogenphosphate in the cytosol. biotin-carboxyl-carrier-protein:carbon-dioxide ligase (ADP-forming), encoded by CN19_RS04985 and CN19_RS10880 and CN19_RS04975 and unknown gene.
Subsystem: Biotin metabolism

- 2-Demethylmenaquinol 8 + Fumarate => 2-Demethylmenaquinone 8 + Succinate in the cytosol. fumarate reductase (EC 1.3.99.1), no gene assigned.
Subsystem: Citric acid cycle

- hydrogenphosphate + Sucrose <=> D-Fructose + D-Glucose 1-phosphate in the cytosol. Glucosyltransferase IV, reversible (EC 2.4.1.-), encoded by CN19_RS10845.
Subsystem: Lipopolysaccharide biosynthesis

- L-Glutamyl-tRNA(Glu) + proton + Nicotinamide adenine dinucleotide phosphate - reduced => L-Glutamate 1-semialdehyde + Nicotinamide adenine dinucleotide phosphate + tRNA (Glu) in the cytosol. glutamyl-tRNA reductase (EC 1.2.1.70), no gene assigned.
- ATP + L-glutamate + tRNA (Glu) => AMP + L-Glutamyl-tRNA(Glu) + Diphosphate in the cytosol. Glutamyl-tRNA synthetase (EC 6.1.1.17), encoded by CN19_RS12680.
Subsystem: tRNA Charging

- Carbon dioxide + Water <=> proton + Bicarbonate in the cytosol. Carboxylic Acid Dissociation (EC 4.2.1.1), encoded by CN19_RS03245.
Subsystem: Miscellaneous

- Water + Isochorismate => 2,3-Dihydro-2,3-dihydroxybenzoate + Pyruvate in the cytosol. isochorismatase (EC 3.3.2.1), encoded by CN19_RS10215.
Subsystem: Biosynthesis of siderophore group nonribosomal peptides

- Water + Diphosphate => proton + 2 hydrogenphosphate in the cytosol. Inorganic Diphosphatase (EC 3.6.1.1), encoded by CN19_RS09265.
Subsystem: Oxidative phosphorylation

- ATP + Lipoate <=> lipoyl-AMP(1-) + Diphosphate in the cytosol. RE1944 (EC 2.3.1.65), encoded by CN19_RS12585.
Subsystem: Lipoate metabolism

- 2 proton + 2 superoxide => Hydrogen peroxide + O2 in the cytosol. Superoxide Dismutase (EC 1.15.1.1), encoded by CN19_RS06445.
- Hydrogen peroxide + Reduced thioredoxin => 2 Water + Oxidized thioredoxin in the cytosol. hydrogen peroxide reductase (thioredoxin) (EC 1.11.1.7), encoded by CN19_RS10275.
Subsystem: ROS detoxification

- Water + Peptide-L-methionine + Oxidized thioredoxin <=> Peptide-L-methionine (R)-S-oxide + Reduced thioredoxin in the cytosol. Peptide-methionine thioredoxin-disulfide S-oxidoreductase, encoded by CN19_RS08520 or CN19_RS05985.
Subsystem: Others

- proton + Nicotinamide adenine dinucleotide phosphate - reduced + Oxidized thioredoxin <=> Nicotinamide adenine dinucleotide phosphate + Reduced thioredoxin in the cytosol. Thioredoxin reductase (EC 1.8.1.9), encoded by CN19_RS08920 or CN19_RS09415.
Subsystem: Sulfur metabolism

- formaldehyde + D-xylulose 5-phosphate(2-) <=> glycerone + Glyceraldehyde 3-phosphate in the cytosol. D-Xylulose-5-phosphate:formaldehyde glycolaldehydetransferase, no gene assigned.
Subsystem: Methane metabolism

- ATP + D-glycerate => 3-Phospho-D-glycerate + ADP + proton in the cytosol. ATP:(R)-Glycerate 3-Phosphotransferase Ec:2.7.1.31, encoded by CN19_RS05540 or CN19_RS12505.
Subsystem: Unassigned